Nitrogen metabolism in Lactiplantibacillus plantarum WCFS1
Subsystem of LPL_RA4 (Devlin-Moyer/macaw), a genome-scale metabolic model of Lactiplantibacillus plantarum WCFS1. It holds 5 reactions and 17 genes.

1. ammonia:NAD+ oxidoreductase, EC 1.7.1.4, 1.7.1.15
   2 H2O + 3 NAD+ + Ammonia -> 3 NADH + 3 H+ + Nitrite  (system)
   Genes: lp_1925 or lp_0766 or lp_3449 or lp_1941 or lp_2544 or lp_0760 or lp_1445

2. nitrite:acceptor oxidoreductase, EC 1.7.99.4
   H2O + Acceptor + Nitrite <-> Reduced acceptor + Nitrate  (system)
   Genes: lp_1497 or lp_1498 or lp_1500

3. nitrite:quinone oxidoreductase, EC 1.7.5.1
   Nitrate + Hydroquinone (C15603) <-> H2O + Nitrite + Quinone  (system)
   Genes: lp_1497 or lp_1498 or lp_1500

4. ATP:carbamate phosphotransferase, EC 2.7.2.2, 6.3.5.5
   ADP + Carbamoyl phosphate -> ATP + Carbamate  (system)
   Genes: lp_2700 or lp_0526 or lp_1784 or lp_2701 or lp_0527 or lp_1783

5. carbonate hydro-lyase (carbon-dioxide-forming), EC 4.2.1.1
   H2O + CO2 -> H+ + HCO3-  (system)
   Genes: lp_2736

Genes: lp_1925, lp_0766, lp_3449, lp_1941, lp_2544, lp_0760, lp_1445, lp_1497, lp_1498, lp_1500, lp_2700, lp_0526, lp_1784, lp_2701, lp_0527, lp_1783, lp_2736